Pyrimidine catabolism in Blautia nov ERR2221410
Subsystem of AGORA2 Blautia nov ERR2221410, a genome-scale metabolic model of Blautia nov ERR2221410, version 2.01. It holds 8 reactions and 6 genes.

1. Cytidine Deaminase (CYTD), EC 3.5.4.5
   Cytidine + Water + proton => Ammonium + Uridine  (cytosol)
   Genes: ERR2221410.contigs.RAST.CDS.636

2. Pyrimidine-Nucleoside Phosphorylase (Uracil) (PYNP2r), EC 2.4.2.2, 2.4.2.3
   hydrogenphosphate + Uridine <=> alpha-D-Ribose 1-phosphate + uracil  (cytosol)
   Genes: ERR2221410.contigs.RAST.CDS.1319

3. DCMP Deaminase (DCMPDA), EC 3.5.4.12
   dCMP + Water + proton <=> dUMP + Ammonium  (cytosol)
   Genes: ERR2221410.contigs.RAST.CDS.2278

4. Deoxycytidine Deaminase (DCYTD), EC 3.5.4.5
   Deoxycytidine + Water + proton => Deoxyuridine + Ammonium  (cytosol)
   Genes: ERR2221410.contigs.RAST.CDS.636

5. Dihydropyrimidinase (5, 6-Dihydrouracil) (DHPM1), EC 3.5.2.2
   5,6-dihydrouracil + Water => N-carbamoyl-beta-alaninate + proton  (cytosol)
   Genes: ERR2221410.contigs.RAST.CDS.1580

6. Dihydropyrimidinase (Dihydrothymine) (DHPM2), EC 3.5.2.2
   5,6-dihydrothymine + Water => 3-Ureidoisobutyrate + proton  (cytosol)
   Genes: ERR2221410.contigs.RAST.CDS.1580

7. DUTP Diphosphatase (DUTPDP), EC 3.6.1.-, 3.6.1.23, 3.6.1.9
   dUTP + Water => dUMP + proton + Diphosphate  (cytosol)
   Genes: ERR2221410.contigs.RAST.CDS.1862

8. P1,P4-Bis(5-nucleosyl)-tetraphosphate nucleotidohydrolase (UP4GH), EC 3.6.1.17
   Water + P1,P4-Bis(5-uridyl) tetraphosphate; UppppU <=> 2 proton + UMP + UTP  (cytosol)
   Genes: ERR2221410.contigs.RAST.CDS.3137